Cardiolipin Biosynthesis CL(16:0/22:5(7Z,10Z,13Z,16Z,19Z)/18:0/18:2(9Z,12Z)) (SMP0208014)

Organism: Homo sapiens
Category: Metabolite Pathway / Metabolic

Description
Cardiolipin (CL) is an important component of the inner mitochondrial membrane where it constitutes about 20% of the total lipid composition. It is essential for the optimal function of numerous enzymes that are involved in mitochondrial energy metabolism (Wikipedia). Cardiolipin biosynthesis occurs mainly in the mitochondria, but there also exists an alternative synthesis route for CDP-diacylglycerol that takes place in the endoplasmic reticulum. This second route may supplement this pathway. All membrane-localized enzymes are coloured dark green in the image. First, dihydroxyacetone phosphate (or glycerone phosphate) from glycolysis is used by the cytosolic enzyme glycerol-3-phosphate dehydrogenase [NAD(+)] to synthesize sn-glycerol 3-phosphate. Second, the mitochondrial outer membrane enzyme glycerol-3-phosphate acyltransferase esterifies an acyl-group to the sn-1 position of sn-glycerol 3-phosphate to form 1-acyl-sn-glycerol 3-phosphate (lysophosphatidic acid or LPA). Third, the enzyme 1-acyl-sn-glycerol-3-phosphate acyltransferase converts LPA into phosphatidic acid (PA or 1,2-diacyl-sn-glycerol 3-phosphate) by esterifying an acyl-group to the sn-2 position of the glycerol backbone. PA is then transferred to the inner mitochondrial membrane to continue cardiolipin synthesis. Fourth, magnesium-dependent phosphatidate cytidylyltransferase catalyzes the conversion of PA into CDP-diacylglycerol. Fifth, CDP-diacylglycerol--glycerol-3-phosphate 3-phosphatidyltransferase synthesizes phosphatidylglycerophosphate (PGP). Sixth, phosphatidylglycerophosphatase and protein-tyrosine phosphatase dephosphorylates PGP to form phosphatidylglycerol (PG). Last, cardiolipin synthase catalyzes the synthesis of cardiolipin by transferring a phosphatidyl group from a second CDP-diacylglycerol to PG. It requires a divalent metal cation cofactor.

Reactions among these elements
1. Dihydroxyacetone phosphate + NADH => Glycerol 3-phosphate + NAD; catalyst: Glycerol-3-phosphate dehydrogenase [NAD(+)], cytoplasmic (GPD1)
2. LysoPA(16:0/0:0) + Clupanodonoyl-CoA => PA(16:0/22:5(7Z,10Z,13Z,16Z,19Z)) + Coenzyme A; catalyst: 1-Acyl-sn-glycerol-3-phosphate acyltransferase epsilon (AGPAT5)
3. Cytidine triphosphate + PA(16:0/22:5(7Z,10Z,13Z,16Z,19Z)) => Pyrophosphate + CDP-DG(16:0/22:5(7Z,10Z,13Z,16Z,19Z)); catalyst: Phosphatidate cytidylyltransferase 2 (CDS2)
4. CDP-DG(16:0/22:5(7Z,10Z,13Z,16Z,19Z)) + Glycerol 3-phosphate => PGP(16:0/22:5(7Z,10Z,13Z,16Z,19Z)) + Cytidine monophosphate; catalyst: CDP-diacylglycerol--glycerol-3-phosphate 3-phosphatidyltransferase, mitochondrial (PGS1)

Proteins
Glycerol-3-phosphate dehydrogenase [NAD(+)], cytoplasmic (GPD1, P21695); 1-Acyl-sn-glycerol-3-phosphate acyltransferase epsilon (AGPAT5, Q9NUQ2); Phosphatidate cytidylyltransferase 2 (CDS2, O95674); CDP-diacylglycerol--glycerol-3-phosphate 3-phosphatidyltransferase, mitochondrial (PGS1, Q32NB8); Phosphatidylglycerophosphatase and protein-tyrosine phosphatase 1 (PTPMT1, Q8WUK0); Cardiolipin synthase (CRLS1, Q9UJA2); Glycerol-3-phosphate acyltransferase

Genes in the diagram
GPAM

Metabolites
CDP-DG(16:0/22:5(7Z,10Z,13Z,16Z,19Z)); CDP-DG(18:0/18:2(9Z,12Z)); Clupanodonoyl-CoA; Coenzyme A; Cytidine monophosphate; Cytidine triphosphate; Dihydroxyacetone phosphate; Glycerol 3-phosphate; Hydrogen Ion; LysoPA(16:0/0:0); NAD; NADH; PA(16:0/22:5(7Z,10Z,13Z,16Z,19Z)); PG(16:0/16:0); PGP(16:0/22:5(7Z,10Z,13Z,16Z,19Z)); Phosphate; Pyrophosphate; Water

References
PMID 16678169, PMID 21173190, PMID 22409430, PMID 18238778, PMID 24549054, PMID 7772607, PMID 14702039, PMID 17974005